One subsystem of Path2Models BMID000000142213, a genome-scale metabolic model of Natrinema pellirubrum (strain DSM 15624 / JCM 10476 / NCIMB 786): 3 reactions and 1 gene.
The model assigns no subsystems; reactions are grouped by the KEGG pathway of their KEGG reaction, so a group may be only a fragment of its pathway. Arrows are two-way because the pipeline did not curate directions.

reaction | equation | compartment | EC | gene rule | PMID
Donor:hydrogen-peroxide oxidoreductase | 4-hydroxycinnamyl alcohol <-> p-hydroxyphenyl lignin | intracellular | 1.11.1.21, 1.11.1.7 | katG [Natpe_2631] | -
Donor:hydrogen-peroxide oxidoreductase | coniferol <-> guaiacyl lignin | intracellular | 1.11.1.21, 1.11.1.7 | katG [Natpe_2631] | -
Donor:hydrogen-peroxide oxidoreductase | sinapyl alcohol <-> syringal lignin | intracellular | 1.11.1.21, 1.11.1.7 | katG [Natpe_2631] | -

Subsystem: Phenylpropanoid biosynthesis